One subsystem of allOutput (diCenzo-GC/S_meliloti_pSymA_swapping), a genome-scale metabolic model of an organism or community that the file does not name: 14 reactions and 16 genes.
The model file names no subsystems; reactions are grouped by the subsystem or pathway that their identifiers have in BiGG, VMH, KEGG or MetaCyc, so a group may be only a fragment of its pathway.

1. ATP:NAD+ 2'-phosphotransferase, EC 2.7.1.23
   NAD + ATP <-> NADP + ADP  (cytosol)
   Genes: Annotated_BL225C.CDS.8098

2. NADPH:NAD+ oxidoreductase (B-specific), EC 1.6.1.1, 1.6.1.2, 1.6.1.3
   NAD + NADPH <-> NADH + NADP  (cytosol)
   Genes: (Annotated_BL225C.CDS.9824 or Annotated_BL225C.CDS.9823) or Annotated_BL225C.CDS.9822 or Annotated_BL225C.CDS.8616

3. L-aspartate oxidase, EC 1.4.3.16
   O2 + L-Aspartate -> H+ + H2O2 + Iminoaspartate  (cytosol)
   Genes: Annotated_BL225C.CDS.7860

4. quinolinate synthase, EC 2.5.1.72
   Glycerone-phosphate + Iminoaspartate -> 2 H2O + H+ + Phosphate + Quinolinate  (cytosol)
   Genes: Annotated_BL225C.CDS.7859

5. Nicotinate-nucleotide:pyrophosphate phosphoribosyltransferase, EC 2.4.2.19
   2 H+ + PRPP + Quinolinate -> PPi + CO2 + Nicotinate ribonucleotide  (cytosol)
   Genes: Annotated_BL225C.CDS.7861

6. Nicotinate D-ribonucleotide:pyrophosphate phosphoribosyltransferase, EC 2.4.2.11
   PPi + Nicotinate ribonucleotide <-> H+ + PRPP + Niacin  (cytosol)
   Genes: Annotated_BL225C.CDS.7347

7. Nicotinate D-ribonucleoside:orthophosphate ribosyltransferase, EC 2.4.2.1
   Phosphate + Nicotinate D-ribonucleoside <-> Ribose 1-phosphate + Niacin  (cytosol)
   Genes: Annotated_BL225C.CDS.7613 or Annotated_BL225C.CDS.10374

8. N-Ribosylnicotinamide:orthophosphate ribosyltransferase, EC 2.4.2.1
   Phosphate + N-Ribosylnicotinamide <-> Ribose 1-phosphate + Nicotinamide  (cytosol)
   Genes: Annotated_BL225C.CDS.7613 or Annotated_BL225C.CDS.10374

9. Nicotinamide amidohydrolase, EC 3.5.1.19, 3.5.1.4
   H2O + Nicotinamide -> NH3 + Niacin  (cytosol)
   Genes: Annotated_BL225C.CDS.217

10. ATP:nicotinamide-nucleotide adenylyltransferase, EC 2.7.7.1, 2.7.7.18
   ATP + Nicotinate ribonucleotide <-> PPi + Deamido-NAD  (cytosol)
   Genes: Annotated_BL225C.CDS.10066

11. Deamino-NAD+:ammonia ligase (AMP-forming), EC 6.3.1.5, 6.3.5.1
   ATP + NH3 + Deamido-NAD -> NAD + PPi + AMP  (cytosol)
   Genes: Annotated_BL225C.CDS.13578 or Annotated_BL225C.CDS.8732

12. Deamido-NAD+:L-glutamine amido-ligase (AMP-forming), EC 6.3.5.1
   H2O + ATP + L-Glutamine + Deamido-NAD -> NAD + PPi + L-Glutamate + AMP  (cytosol)
   Genes: Annotated_BL225C.CDS.8732

13. Nicotinate D-ribonucleotide phosphohydrolase, EC 3.1.3.5
   H2O + Nicotinate ribonucleotide -> H+ + Phosphate + Nicotinate D-ribonucleoside  (cytosol)
   Genes: Annotated_BL225C.CDS.9766

14. Nicotinamide ribonucleotide phosphohydrolase, EC 3.1.3.5
   H2O + Nicotinamide ribonucleotide -> H+ + Phosphate + N-Ribosylnicotinamide  (cytosol)
   Genes: Annotated_BL225C.CDS.9766

Subsystem: Nicotinate and nicotinamide metabolism